C_beijerinckii_791 (DriesClose/Validation-PaRMMoSaHN): trehalose degradation I (low osmolarity)
Organism: an organism or community that the file does not name
5 reactions and 6 genes.

reaction | equation | compartment | EC | gene rule | PMID
rxn00606_c0: alpha,alpha-Trehalose-6-phosphate phosphoglucohydrolase | H2O + Trehalose 6-phosphate → D-Glucose + D-glucose-6-phosphate | cytosol | 3.2.1.93 | HFBJIN_04085 or HFBJIN_07795 or HFBJIN_12075 or HFBJIN_24085 | -
rxn00216_c0: ATP:D-glucose 6-phosphotransferase | D-Glucose + ATP → H+ + ADP + D-glucose-6-phosphate | cytosol | 2.7.1.1, 2.7.1.2 | HFBJIN_24080 or HFBJIN_24985 | -
rxn15074_c0: R06113 | H2O + Trehalose 6-phosphate → beta-D-Glucose + beta-D-Glucose 6-phosphate | cytosol | 3.2.1.93 | HFBJIN_04085 or HFBJIN_07795 or HFBJIN_12075 or HFBJIN_24085 | -
rxn01169_c0: ATP:beta-D-glucose 6-phosphotransferase | beta-D-Glucose + ATP → H+ + ADP + beta-D-Glucose 6-phosphate | cytosol | 2.7.1.1, 2.7.1.2 | HFBJIN_24080 or HFBJIN_24985 | -
rxn15249_c0: ATP:alpha-D-glucose 6-phosphotransferase | ATP + ALPHA-D-GLUCOSE → H+ + ADP + 6-O-phosphonato-alpha-D-glucopyranose | cytosol | 2.7.1.1, 2.7.1.2 | HFBJIN_24080 or HFBJIN_24985 | -

Genes: HFBJIN_24080, HFBJIN_24985, HFBJIN_04085, HFBJIN_07795, HFBJIN_12075, HFBJIN_24085